Metabolic pathways - Bacillus sp. PM8313
KEGG pathway bapm01100
Organism: Bacillus sp. PM8313 (Prokaryotes > Bacteria > Bacilli > Caryophanales)
Projected from a reference pathway through KEGG orthologs, so not all of it need apply to this organism.
Only part of this genome's gene assignments is listed here.
Class: Pathway map

Formaldehyde assimilation, ribulose monophosphate pathway (module M00345, complete in this genome):
(1) D-Ribulose 5-phosphate + Formaldehyde <=> D-arabino-Hex-3-ulose 6-phosphate (R05338, EC 4.1.2.43). Catalysed by 3-hexulose-6-phosphate synthase: hxlA (K9N56_15795).
(2) D-arabino-Hex-3-ulose 6-phosphate <=> D-Fructose 6-phosphate. Reaction R05339.
(3) D-Fructose 6-phosphate <=> D-Fructose 1,6-bisphosphate. ATP + D-Fructose 6-phosphate <=> ADP + D-Fructose 1,6-bisphosphate (R00756, EC 2.7.1.11). Catalysed by 6-phosphofructokinase 1: pfkA (K9N56_17280).
(4) D-Fructose 1,6-bisphosphate <=> D-Glyceraldehyde 3-phosphate. Reaction R01068.

Assimilatory nitrate reduction, nitrate => ammonia (module M00531, complete in this genome):
(1) Nitrate <=> Nitrite. Reaction R00791 or R00794 or R00796 or R00798.
(2) Nitrite <=> Ammonia. Ammonia + 3 NAD+ + 2 H2O <=> Nitrite + 3 NADH + 3 H+ (R00787, EC 1.7.1.4). Catalysed by nitrite reductase [NAD(P)H] large subunit: nirB (K9N56_02740). Alternatively: Ammonia + 3 NADP+ + 2 H2O <=> Nitrite + 3 NADPH + 3 H+ (R00789, EC 1.7.1.4). Catalysed by nitrite reductase [NAD(P)H] large subunit: nirB.

Phosphate acetyltransferase-acetate kinase pathway, acetyl-CoA => acetate (module M00579, complete in this genome):
(1) Acetyl-CoA <=> Acetyl phosphate. Acetyl-CoA + Orthophosphate <=> CoA + Acetyl phosphate (R00230, EC 2.3.1.8). Catalysed by phosphate acetyltransferase: pta (K9N56_21650).
(2) Acetyl phosphate <=> Acetate. ATP + Acetate <=> ADP + Acetyl phosphate (R00315, EC 2.7.2.1). Catalysed by acetate kinase: K9N56_17370.

UDP-GlcNAc biosynthesis, prokaryotes, Fru-6P => UDP-GlcNAc (module M00909, complete in this genome):
(1) D-Fructose 6-phosphate <=> D-Glucosamine 6-phosphate. Reaction R00768.
(2) D-Glucosamine 6-phosphate <=> alpha-D-Glucosamine 1-phosphate. Reaction R02060.
(3) alpha-D-Glucosamine 1-phosphate <=> N-Acetyl-alpha-D-glucosamine 1-phosphate. Acetyl-CoA + alpha-D-Glucosamine 1-phosphate <=> CoA + N-Acetyl-alpha-D-glucosamine 1-phosphate (R05332, EC 2.3.1.157). Catalysed by bifunctional UDP-N-acetylglucosamine pyrophosphorylase / glucosamine-1-phosphate N-acetyltransferase: glmU (K9N56_00330).
(4) N-Acetyl-alpha-D-glucosamine 1-phosphate <=> UDP-N-acetyl-alpha-D-glucosamine. UTP + N-Acetyl-alpha-D-glucosamine 1-phosphate <=> Diphosphate + UDP-N-acetyl-alpha-D-glucosamine (R00416, EC 2.7.7.23). Catalysed by bifunctional UDP-N-acetylglucosamine pyrophosphorylase / glucosamine-1-phosphate N-acetyltransferase: glmU.

Glycine cleavage system (module M00621, partly present):
(1) Glycine + Lipoylprotein <=> [Protein]-S8-aminomethyldihydrolipoyllysine + CO2. Reaction R03425.
(2) [Protein]-S8-aminomethyldihydrolipoyllysine + Tetrahydrofolate <=> Dihydrolipoylprotein + 5,10-Methylenetetrahydrofolate + Ammonia (R04125, EC 2.1.2.10). Catalysed by glycine cleavage system T protein (aminomethyltransferase): gcvT (K9N56_14940).
(3) Dihydrolipoylprotein <=> Lipoylprotein. Dihydrolipoylprotein + NAD+ <=> Lipoylprotein + NADH + H+ (R03815, EC 1.8.1.4). Catalysed by dihydrolipoyl dehydrogenase: lpdA (K9N56_08450), lpdA (K9N56_14695).
(4) From the substrate of step 2: Glycine + Tetrahydrofolate <=> Ammonia + 5,10-Methylenetetrahydrofolate. Glycine + Tetrahydrofolate + NAD+ <=> 5,10-Methylenetetrahydrofolate + Ammonia + CO2 + NADH + H+ (R01221, EC 1.4.1.27). Catalysed by dihydrolipoyl dehydrogenase: lpdA; glycine cleavage system T protein (aminomethyltransferase): gcvT.

Pentose phosphate pathway, oxidative phase, glucose-6P => ribulose-5P (module M00006, partly present):
(1) beta-D-Glucose 6-phosphate <=> D-Glucono-1,5-lactone 6-phosphate. Reaction R02736 or R10907.
(2) D-Glucono-1,5-lactone 6-phosphate <=> 6-Phospho-D-gluconate. Reaction R02035.
(3) 6-Phospho-D-gluconate <=> D-Ribulose 5-phosphate. 6-Phospho-D-gluconate + NADP+ <=> D-Ribulose 5-phosphate + CO2 + NADPH + H+ (R01528, EC 1.1.1.44). Catalysed by 6-phosphogluconate dehydrogenase: gndA (K9N56_14610), gnd (K9N56_23090). Alternatively: 6-Phospho-D-gluconate + NAD+ <=> D-Ribulose 5-phosphate + CO2 + NADH + H+ (R10221, EC 1.1.1.343). Catalysed by 6-phosphogluconate dehydrogenase: gndA, gnd.

Further reactions:
  Acetyl-[acyl-carrier protein] + Malonyl-[acyl-carrier protein] <=> Acetoacetyl-[acp]. Acetyl-[acyl-carrier protein] + Malonyl-[acyl-carrier protein] <=> Acetoacetyl-[acp] + CO2 + Acyl-carrier protein (R04355, EC 2.3.1.179). Catalysed by 3-oxoacyl-[acyl-carrier-protein] synthase II: fabF (K9N56_06720).
  Butyryl-[acp] + Malonyl-[acyl-carrier protein] <=> 3-Oxohexanoyl-[acp]. Butyryl-[acp] + Malonyl-[acyl-carrier protein] <=> 3-Oxohexanoyl-[acp] + CO2 + Acyl-carrier protein (R04952, EC 2.3.1.179). Catalysed by 3-oxoacyl-[acyl-carrier-protein] synthase II: fabF.
  Hexanoyl-[acp] + Malonyl-[acyl-carrier protein] <=> 3-Oxooctanoyl-[acp]. Hexanoyl-[acp] + Malonyl-[acyl-carrier protein] <=> 3-Oxooctanoyl-[acp] + CO2 + Acyl-carrier protein (R04957, EC 2.3.1.179). Catalysed by 3-oxoacyl-[acyl-carrier-protein] synthase II: fabF.
  Octanoyl-[acp] + Malonyl-[acyl-carrier protein] <=> 3-Oxodecanoyl-[acp]. Octanoyl-[acp] + Malonyl-[acyl-carrier protein] <=> 3-Oxodecanoyl-[acp] + CO2 + Acyl-carrier protein (R04960, EC 2.3.1.179). Catalysed by 3-oxoacyl-[acyl-carrier-protein] synthase II: fabF.
  Decanoyl-[acp] + Malonyl-[acyl-carrier protein] <=> 3-Oxododecanoyl-[acp]. Decanoyl-[acp] + Malonyl-[acyl-carrier protein] <=> 3-Oxododecanoyl-[acp] + CO2 + Acyl-carrier protein (R04963, EC 2.3.1.179). Catalysed by 3-oxoacyl-[acyl-carrier-protein] synthase II: fabF.
  Dodecanoyl-[acyl-carrier protein] + Malonyl-[acyl-carrier protein] <=> 3-Oxotetradecanoyl-[acp]. Dodecanoyl-[acyl-carrier protein] + Malonyl-[acyl-carrier protein] <=> 3-Oxotetradecanoyl-[acp] + CO2 + Acyl-carrier protein (R04726, EC 2.3.1.179). Catalysed by 3-oxoacyl-[acyl-carrier-protein] synthase II: fabF.
  Tetradecanoyl-[acp] + Malonyl-[acyl-carrier protein] <=> 3-Oxohexadecanoyl-[acp]. Tetradecanoyl-[acp] + Malonyl-[acyl-carrier protein] <=> 3-Oxohexadecanoyl-[acp] + CO2 + Acyl-carrier protein (R04968, EC 2.3.1.179). Catalysed by 3-oxoacyl-[acyl-carrier-protein] synthase II: fabF.
  Acetyl-CoA <=> Malonyl-CoA. ATP + Acetyl-CoA + HCO3- <=> ADP + Orthophosphate + Malonyl-CoA (R00742, EC 6.4.1.2). Catalysed by acetyl-CoA carboxylase, biotin carboxylase subunit: accC (K9N56_14825); acetyl-CoA carboxylase carboxyl transferase subunit beta: accD (K9N56_17290).
  Fumarate <=> (S)-Malate. (S)-Malate <=> Fumarate + H2O (R01082, EC 4.2.1.2). Catalysed by fumarate hydratase, class II: fumC (K9N56_19365).
  Pyruvate <=> Oxaloacetate. ATP + Pyruvate + HCO3- <=> ADP + Orthophosphate + Oxaloacetate (R00344, EC 6.4.1.1). Catalysed by pyruvate carboxylase: pyc (K9N56_08555).
  Succinate <=> Succinyl-CoA. ATP + Succinate + CoA <=> ADP + Orthophosphate + Succinyl-CoA (R00405, EC 6.2.1.5). Catalysed by succinyl-CoA synthetase alpha subunit: sucD (K9N56_09200); succinyl-CoA synthetase beta subunit: sucC (K9N56_09195).
  D-Glyceraldehyde 3-phosphate <=> Glycerone phosphate (R01015, EC 5.3.1.1). Catalysed by triosephosphate isomerase (TIM): tpiA (K9N56_19915).
  7,8-Dihydroneopterin 3'-triphosphate <=> 7,8-Dihydroneopterin. 7,8-Dihydroneopterin 3'-triphosphate + 3 H2O <=> 7,8-Dihydroneopterin + 3 Orthophosphate (R04620, EC 3.1.3.1). Catalysed by alkaline phosphatase D: K9N56_01725.
  7,8-Dihydroneopterin <=> 6-(Hydroxymethyl)-7,8-dihydropterin. 7,8-Dihydroneopterin <=> Glycolaldehyde + 6-(Hydroxymethyl)-7,8-dihydropterin (R03504, EC 4.1.2.25). Catalysed by 7,8-dihydroneopterin aldolase/epimerase/oxygenase: folB (K9N56_00480).
  L-Methionine <=> S-Adenosyl-L-methionine. Orthophosphate + Diphosphate + S-Adenosyl-L-methionine <=> ATP + L-Methionine + H2O (R00177, EC 2.5.1.6). Catalysed by S-adenosylmethionine synthetase: metK (K9N56_17900).
  5'-Methylthioadenosine <=> 5-Methylthio-D-ribose. 5'-Methylthioadenosine + H2O <=> Adenine + 5-Methylthio-D-ribose (R01401, EC 3.2.2.9). Catalysed by adenosylhomocysteine nucleosidase: mtnN (K9N56_16255).
  S-Methyl-5-thio-D-ribose 1-phosphate <=> S-Methyl-5-thio-D-ribulose 1-phosphate (R04420, EC 5.3.1.23). Catalysed by methylthioribose-1-phosphate isomerase: mtnA (K9N56_07800).
  5'-Phosphoribosyl-N-formylglycinamide <=> 2-(Formamido)-N1-(5'-phosphoribosyl)acetamidine. ATP + 5'-Phosphoribosyl-N-formylglycinamide + L-Glutamine + H2O <=> ADP + Orthophosphate + 2-(Formamido)-N1-(5'-phosphoribosyl)acetamidine + L-Glutamate (R04463, EC 6.3.5.3). Catalysed by phosphoribosylformylglycinamidine synthase subunit PurL: purL (K9N56_03915).
  2-(Formamido)-N1-(5'-phosphoribosyl)acetamidine <=> Aminoimidazole ribotide. ATP + 2-(Formamido)-N1-(5'-phosphoribosyl)acetamidine <=> ADP + Orthophosphate + Aminoimidazole ribotide (R04208, EC 6.3.3.1). Catalysed by phosphoribosylformylglycinamidine cyclo-ligase: purM (K9N56_03925).
  Pyruvate <=> (S)-2-Acetolactate. (S)-2-Acetolactate + CO2 <=> 2 Pyruvate (R00226, EC 2.2.1.6). Catalysed by acetolactate synthase I/III small subunit: ilvN (K9N56_16795).
  2-Oxobutanoate <=> (S)-2-Aceto-2-hydroxybutanoate. Pyruvate + 2-Oxobutanoate <=> (S)-2-Aceto-2-hydroxybutanoate + CO2 (R08648, EC 2.2.1.6). Catalysed by acetolactate synthase I/III small subunit: ilvN.
  Phosphoenolpyruvate <=> Pyruvate. ATP + Pyruvate <=> ADP + Phosphoenolpyruvate (R00200, EC 2.7.1.40). Catalysed by pyruvate kinase: pyk (K9N56_17275).
  3-(Imidazol-4-yl)-2-oxopropyl phosphate <=> L-Histidinol phosphate. L-Histidinol phosphate + 2-Oxoglutarate <=> 3-(Imidazol-4-yl)-2-oxopropyl phosphate + L-Glutamate (R03243, EC 2.6.1.9). Catalysed by histidinol-phosphate aminotransferase: hisC (K9N56_13755).
  L-Glutamate <=> L-Glutamyl-tRNA(Glu). tRNA(Glu) + L-Glutamate + ATP <=> L-Glutamyl-tRNA(Glu) + Diphosphate + AMP (R05578, EC 6.1.1.24). Catalysed by nondiscriminating glutamyl-tRNA synthetase: gltX (K9N56_00625).
  L-Glutamyl-tRNA(Glu) <=> (S)-4-Amino-5-oxopentanoate. L-Glutamyl-tRNA(Glu) + NADPH + H+ <=> (S)-4-Amino-5-oxopentanoate + tRNA(Glu) + NADP+ (R04109, EC 1.2.1.70). Catalysed by glutamyl-tRNA reductase: hemA (K9N56_16730).
  Glycolate + Oxygen <=> Glyoxylate + Hydrogen peroxide (R00475, EC 1.1.3.15). Catalysed by glycolate dehydrogenase FAD-linked subunit: glcD (K9N56_01960).
  Malonyl-[acp] methyl ester <=> 3-Ketoglutaryl-[acp] methyl ester. Malonyl-[acp] methyl ester + Malonyl-[acyl-carrier protein] <=> 3-Ketoglutaryl-[acp] methyl ester + CO2 + Acyl-carrier protein (R10115, EC 2.3.1.179). Catalysed by 3-oxoacyl-[acyl-carrier-protein] synthase II: fabF.
  Glutaryl-[acp] methyl ester <=> 3-Ketopimeloyl-[acp] methyl ester. Glutaryl-[acp] methyl ester + Malonyl-[acyl-carrier protein] <=> 3-Ketopimeloyl-[acp] methyl ester + CO2 + Acyl-carrier protein (R10119, EC 2.3.1.179). Catalysed by 3-oxoacyl-[acyl-carrier-protein] synthase II: fabF.
  6,7-Dimethyl-8-(D-ribityl)lumazine <=> Riboflavin. 2 6,7-Dimethyl-8-(D-ribityl)lumazine <=> Riboflavin + 5-Amino-6-(1-D-ribitylamino)uracil (R00066, EC 2.5.1.9). Catalysed by riboflavin synthase: ribE (K9N56_14115).
  (2S,4S)-4-Hydroxy-2,3,4,5-tetrahydrodipicolinate <=> 2,3,4,5-Tetrahydrodipicolinate. 2,3,4,5-Tetrahydrodipicolinate + NAD+ + H2O <=> (2S,4S)-4-Hydroxy-2,3,4,5-tetrahydrodipicolinate + NADH + H+ (R04198, EC 1.17.1.8). Catalysed by 4-hydroxy-tetrahydrodipicolinate reductase: dapB (K9N56_13690).
  (2S,4S)-4-Hydroxy-2,3,4,5-tetrahydrodipicolinate <=> 2,3,4,5-Tetrahydrodipicolinate. 2,3,4,5-Tetrahydrodipicolinate + NADP+ + H2O <=> (2S,4S)-4-Hydroxy-2,3,4,5-tetrahydrodipicolinate + NADPH + H+ (R04199, EC 1.17.1.8). Catalysed by 4-hydroxy-tetrahydrodipicolinate reductase: dapB.
  LL-2,6-Diaminoheptanedioate <=> meso-2,6-Diaminoheptanedioate (R02735, EC 5.1.1.7). Catalysed by diaminopimelate epimerase: dapF (K9N56_18865).
  L-Cystathionine <=> L-Homocysteine. L-Cystathionine + H2O <=> L-Homocysteine + Ammonia + Pyruvate (R01286, EC 4.4.1.13). Catalysed by cysteine-S-conjugate beta-lyase: metC (K9N56_07020).
  Deamino-NAD+ <=> NAD+. ATP + Deamino-NAD+ + Ammonia <=> AMP + Diphosphate + NAD+ (R00189, EC 6.3.1.5). Catalysed by NAD+ synthase: nadE (K9N56_02130).
  (2S,3R)-3-Hydroxybutane-1,2,3-tricarboxylate <=> Succinate. (2S,3R)-3-Hydroxybutane-1,2,3-tricarboxylate <=> Pyruvate + Succinate (R00409, EC 4.1.3.30). Catalysed by isocitrate/methylisocitrate lyase: aceA (K9N56_22660).
  Enzyme N6-(dihydrolipoyl)lysine <=> Enzyme N6-(lipoyl)lysine. Enzyme N6-(dihydrolipoyl)lysine + NAD+ <=> Enzyme N6-(lipoyl)lysine + NADH + H+ (R07618, EC 1.8.1.4). Catalysed by dihydrolipoyl dehydrogenase: lpdA.
  Pantetheine 4'-phosphate <=> Dephospho-CoA. ATP + Pantetheine 4'-phosphate <=> Diphosphate + Dephospho-CoA (R03035, EC 2.7.7.3). Catalysed by pantetheine-phosphate adenylyltransferase: coaD (K9N56_08655).
  2-Dehydro-3-deoxy-D-arabino-heptonate 7-phosphate <=> 3-Dehydroquinate. 2-Dehydro-3-deoxy-D-arabino-heptonate 7-phosphate <=> 3-Dehydroquinate + Orthophosphate (R03083, EC 4.2.3.4). Catalysed by 3-dehydroquinate synthase: aroB (K9N56_13795).
  Orotate + 5-Phospho-alpha-D-ribose 1-diphosphate <=> Orotidine 5'-phosphate. Orotidine 5'-phosphate + Diphosphate <=> Orotate + 5-Phospho-alpha-D-ribose 1-diphosphate (R01870, EC 2.4.2.10). Catalysed by orotate phosphoribosyltransferase: pyrE (K9N56_08930).
  Isocitrate <=> Glyoxylate. Isocitrate <=> Succinate + Glyoxylate (R00479, EC 4.1.3.1). Catalysed by isocitrate/methylisocitrate lyase: aceA.
  L-Threonine <=> 2-Oxobutanoate. L-Threonine <=> 2-Oxobutanoate + Ammonia (R00996, EC 4.3.1.19). Catalysed by threonine dehydratase: ilvA (K9N56_13330).
  S-Adenosyl-L-homocysteine <=> S-Ribosyl-L-homocysteine. S-Adenosyl-L-homocysteine + H2O <=> S-Ribosyl-L-homocysteine + Adenine (R00194, EC 3.2.2.9). Catalysed by adenosylhomocysteine nucleosidase: mtnN.
  L-Serine <=> O-Acetyl-L-serine. L-Serine + Acetyl-CoA <=> O-Acetyl-L-serine + CoA (R00586, EC 2.3.1.30). Catalysed by serine O-acetyltransferase: cysE (K9N56_00630).
  dTMP <=> dTDP. ATP + dTMP <=> ADP + dTDP (R02094, EC 2.7.4.9). Catalysed by dTMP kinase: tmk (K9N56_00220).
  L-Tyrosine <=> 3-(4-Hydroxyphenyl)pyruvate. L-Tyrosine + 2-Oxoglutarate <=> 3-(4-Hydroxyphenyl)pyruvate + L-Glutamate (R00734, EC 2.6.1.9). Catalysed by histidinol-phosphate aminotransferase: hisC.
  L-Aspartate <=> beta-Alanine. L-Aspartate <=> beta-Alanine + CO2 (R00489, EC 4.1.1.11). Catalysed by aspartate 1-decarboxylase: panD (K9N56_13650).
  L-Serine <=> Pyruvate. L-Serine <=> Pyruvate + Ammonia (R00220, EC 4.3.1.19). Catalysed by threonine dehydratase: ilvA.
  Xanthosine 5'-phosphate <=> GMP. ATP + Xanthosine 5'-phosphate + Ammonia <=> AMP + Diphosphate + GMP (R01230, EC 6.3.5.2). Catalysed by GMP synthase (glutamine-hydrolysing): guaA (K9N56_03855).
  Xanthosine 5'-phosphate <=> GMP. ATP + Xanthosine 5'-phosphate + L-Glutamine + H2O <=> AMP + Diphosphate + GMP + L-Glutamate (R01231, EC 6.3.5.2). Catalysed by GMP synthase (glutamine-hydrolysing): guaA.
  Agmatine <=> Putrescine. Agmatine + H2O <=> Putrescine + Urea (R01157, EC 3.5.3.11). Catalysed by agmatinase: speB (K9N56_21520).
  Adenylyl sulfate <=> 3'-Phosphoadenylyl sulfate. ATP + Adenylyl sulfate <=> ADP + 3'-Phosphoadenylyl sulfate (R00509, EC 2.7.1.25). Catalysed by adenylylsulfate kinase: cysC (K9N56_08955).
  Sulfite <=> Hydrogen sulfide. Hydrogen sulfide + 3 NADP+ + 3 H2O <=> Sulfite + 3 NADPH + 3 H+ (R00858, EC 1.8.1.2). Catalysed by sulfite reductase (NADPH) hemoprotein beta-component: cysI (K9N56_07180).
  UDP-alpha-D-galactose <=> UDP-glucose. UDP-glucose <=> UDP-alpha-D-galactose (R00291, EC 5.1.3.2). Catalysed by UDP-glucose 4-epimerase: galE (K9N56_21830), galE (K9N56_23045).
  Phenylpyruvate <=> L-Phenylalanine. L-Phenylalanine + 2-Oxoglutarate <=> Phenylpyruvate + L-Glutamate (R00694, EC 2.6.1.9). Catalysed by histidinol-phosphate aminotransferase: hisC.
  D-Ribose 5-phosphate + D-Glyceraldehyde 3-phosphate + L-Glutamine <=> Pyridoxal phosphate. D-Ribose 5-phosphate + D-Glyceraldehyde 3-phosphate + L-Glutamine <=> Pyridoxal phosphate + L-Glutamate + 3 H2O + Orthophosphate (R10089, EC 4.3.3.6). Catalysed by pyridoxal 5'-phosphate synthase pdxS subunit: pdxS (K9N56_00080).
  2-Oxoadipate <=> Glutaryl-CoA. 2-Oxoadipate + CoA + NAD+ <=> Glutaryl-CoA + CO2 + NADH + H+ (R01933, EC 1.2.1.-). Catalysed by dihydrolipoyl dehydrogenase: lpdA.
  Malonyl-[acyl-carrier protein] + Hexadecanoyl-[acp] <=> 3-Oxostearoyl-[acp]. Hexadecanoyl-[acp] + Malonyl-[acyl-carrier protein] <=> 3-Oxostearoyl-[acp] + Acyl-carrier protein + CO2 (R07762, EC 2.3.1.179). Catalysed by 3-oxoacyl-[acyl-carrier-protein] synthase II: fabF.
  Propanoyl-CoA <=> Propanoyl phosphate. Propanoyl-CoA + Orthophosphate <=> Propanoyl phosphate + CoA (R00921, EC 2.3.1.8). Catalysed by phosphate acetyltransferase: pta.
  Fumarate <=> L-Aspartate. L-Aspartate <=> Fumarate + Ammonia (R00490, EC 4.3.1.1). Catalysed by aspartate ammonia-lyase: aspA (K9N56_22270).
  Glyoxylate <=> Glycolate. Glycolate + Acceptor <=> Glyoxylate + Reduced acceptor (R00476, EC 1.1.99.14). Catalysed by glycolate dehydrogenase FAD-linked subunit: glcD.
  Pyruvate <=> Acetyl-CoA. Pyruvate + CoA + NAD+ <=> Acetyl-CoA + CO2 + NADH + H+ (R00209, EC 1.2.1.104). Catalysed by pyruvate dehydrogenase E1 component subunit beta: pdhB (K9N56_08440); dihydrolipoyl dehydrogenase: lpdA; pyruvate dehydrogenase E2 component (dihydrolipoyllysine-residue acetyltransferase): K9N56_08445.
  Pyruvate <=> L-Cysteine. L-Cysteine + H2O <=> Hydrogen sulfide + Pyruvate + Ammonia (R00782, EC 4.4.1.13). Catalysed by cysteine-S-conjugate beta-lyase: metC.
  L-Cystine <=> Thiocysteine. L-Cystine + H2O <=> Pyruvate + Ammonia + Thiocysteine (R02408, EC 4.4.1.13). Catalysed by cysteine-S-conjugate beta-lyase: metC.
  D-Alanine <=> O-D-Alanyl-poly(ribitol phosphate). ATP + D-Alanine + Poly(ribitol phosphate) <=> AMP + Diphosphate + O-D-Alanyl-poly(ribitol phosphate) (R02718, EC 6.1.1.13). Catalysed by D-alanine--poly(phosphoribitol) ligase subunit 1: dltA (K9N56_22030); D-alanine--poly(phosphoribitol) ligase subunit 2: dltC (K9N56_22040).
  Phosphoenolpyruvate <=> Pyruvate. Nucleoside triphosphate + Pyruvate <=> NDP + Phosphoenolpyruvate (R02320, EC 2.7.1.40). Catalysed by pyruvate kinase: pyk.
  2-Oxoglutarate <=> Succinyl-CoA. 2-Oxoglutarate + CoA + NAD+ <=> Succinyl-CoA + CO2 + NADH + H+ (R08549, EC 1.2.1.105). Catalysed by 2-oxoglutarate dehydrogenase E1 component: sucA (K9N56_13050); dihydrolipoyl dehydrogenase: lpdA.
  Itaconate <=> Itaconyl-CoA. ATP + Itaconate + CoA <=> ADP + Orthophosphate + Itaconyl-CoA (R02404, EC 6.2.1.5). Catalysed by succinyl-CoA synthetase alpha subunit: sucD; succinyl-CoA synthetase beta subunit: sucC.
  2-Deoxy-5-keto-D-gluconic acid 6-phosphate <=> 2-Deoxy-5-keto-D-gluconic acid. 2-Deoxy-5-keto-D-gluconic acid + ATP <=> 2-Deoxy-5-keto-D-gluconic acid 6-phosphate + ADP (R05661, EC 2.7.1.92). Catalysed by 5-dehydro-2-deoxygluconokinase: iolC (K9N56_22875).
  GDP <=> GTP. GTP + Pyruvate <=> GDP + Phosphoenolpyruvate (R00430, EC 2.7.1.40). Catalysed by pyruvate kinase: pyk.
  Guanine <=> GMP. GMP + Diphosphate <=> Guanine + 5-Phospho-alpha-D-ribose 1-diphosphate (R01229, EC 2.4.2.8). Catalysed by hypoxanthine phosphoribosyltransferase: hpt (K9N56_00430).
  Xanthine <=> Xanthosine 5'-phosphate. Xanthosine 5'-phosphate + Diphosphate <=> Xanthine + 5-Phospho-alpha-D-ribose 1-diphosphate (R02142, EC 2.4.2.8). Catalysed by hypoxanthine phosphoribosyltransferase: hpt.
  Tetrahydrofolate <=> 10-Formyltetrahydrofolate. 10-Formyltetrahydrofolate + H2O <=> Formate + Tetrahydrofolate (R00944, EC 3.5.1.10). Catalysed by formyltetrahydrofolate deformylase: purU (K9N56_07600).
  dATP <=> dADP. dATP + Pyruvate <=> dADP + Phosphoenolpyruvate (R01138, EC 2.7.1.40). Catalysed by pyruvate kinase: pyk.
  dAMP <=> Deoxyadenosine. ATP + Deoxyadenosine <=> ADP + dAMP (R02089, EC 2.7.1.76). Catalysed by deoxyadenosine/deoxycytidine kinase: dck (K9N56_00120).
  IMP <=> Hypoxanthine. IMP + Diphosphate <=> Hypoxanthine + 5-Phospho-alpha-D-ribose 1-diphosphate (R01132, EC 2.4.2.8). Catalysed by hypoxanthine phosphoribosyltransferase: hpt.
  IMP <=> GMP. IMP + Ammonia + NADP+ <=> GMP + NADPH + H+ (R01134, EC 1.7.1.7). Catalysed by GMP reductase: guaC (K9N56_06610).
  D-Fructose 1-phosphate <=> D-Fructose 1,6-bisphosphate. ATP + D-Fructose 1-phosphate <=> ADP + D-Fructose 1,6-bisphosphate (R13203, EC 2.7.1.56). Catalysed by 1-phosphofructokinase: pfkB (K9N56_08335).
  alpha-D-Glucose 6-phosphate <=> alpha-D-Glucose. Protein N(pi)-phospho-L-histidine + D-Glucose <=> Protein histidine + alpha-D-Glucose 6-phosphate (R02738, EC 2.7.1.199). Catalysed by glucose PTS system EIICBA or EIICB component: ptsG (K9N56_08050).
  CMP <=> Cytidine. ATP + Cytidine <=> ADP + CMP (R00513, EC 2.7.1.48). Catalysed by uridine kinase: udk (K9N56_16285).
  CMP <=> Cytidine. UTP + Cytidine <=> UDP + CMP (R00516). Catalysed by uridine kinase: udk.
  CMP <=> Cytidine. GTP + Cytidine <=> GDP + CMP (R00517, EC 2.7.1.48). Catalysed by uridine kinase: udk.
  CMP <=> Cytidine. dATP + Cytidine <=> dADP + CMP (R01548). Catalysed by uridine kinase: udk.
  CMP <=> Cytidine. dGTP + Cytidine <=> dGDP + CMP (R02091). Catalysed by uridine kinase: udk.
  CMP <=> Cytidine. dCTP + Cytidine <=> dCDP + CMP (R02371). Catalysed by uridine kinase: udk.
  CMP <=> Cytidine. dUTP + Cytidine <=> dUDP + CMP (R02372). Catalysed by uridine kinase: udk.
  dUDP <=> dUMP. ATP + dUMP <=> ADP + dUDP (R02098, EC 2.7.4.9). Catalysed by dTMP kinase: tmk.
  Heme <=> Heme O. Heme + H2O + trans,trans-Farnesyl diphosphate <=> Heme O + Diphosphate (R07411, EC 2.5.1.141). Catalysed by heme o synthase: cyoE (K9N56_08565).
  alpha-D-Ribose 1-phosphate <=> D-Ribose 5-phosphate (R01057, EC 5.4.2.7). Catalysed by phosphopentomutase: deoB (K9N56_14230).
  UMP <=> Uracil. UMP + Diphosphate <=> Uracil + 5-Phospho-alpha-D-ribose 1-diphosphate (R00966, EC 2.4.2.9). Catalysed by pyrimidine operon attenuation protein / uracil phosphoribosyltransferase: pyrR (K9N56_08885).
  UMP <=> Uridine. UTP + Uridine <=> UDP + UMP (R00967). Catalysed by uridine kinase: udk.
  UMP <=> Uridine. GTP + Uridine <=> GDP + UMP (R00968, EC 2.7.1.48). Catalysed by uridine kinase: udk.
  UMP <=> Uridine. ITP + Uridine <=> IDP + UMP (R00970). Catalysed by uridine kinase: udk.
  UMP <=> Uridine. dGTP + Uridine <=> dGDP + UMP (R01880). Catalysed by uridine kinase: udk.
  UMP <=> Uridine. dTTP + Uridine <=> dTDP + UMP (R02097). Catalysed by uridine kinase: udk.
  UMP <=> Uridine. dCTP + Uridine <=> dCDP + UMP (R02327). Catalysed by uridine kinase: udk.
  UMP <=> Uridine. dUTP + Uridine <=> dUDP + UMP (R02332). Catalysed by uridine kinase: udk.
  Links Menaquinol and Menaquinone. 2 Menaquinol + Oxygen + n H+ <=> 2 Menaquinone + 2 H2O + n H+ (R09492, EC 7.1.1.5). Catalysed by cytochrome aa3-600 menaquinol oxidase subunit III: qoxC (K9N56_21815).
  5-Dehydro-4-deoxy-D-glucarate <=> 2,5-Dioxopentanoate. 5-Dehydro-4-deoxy-D-glucarate <=> 2,5-Dioxopentanoate + H2O + CO2 (R02279, EC 4.2.1.41). Catalysed by 5-dehydro-4-deoxyglucarate dehydratase: kdgD (K9N56_01740).
  3-Hydroxyanthranilate <=> Cinnavalininate. 2 3-Hydroxyanthranilate + 4 Oxygen <=> Cinnavalininate + 2 Superoxide + 2 Hydrogen peroxide + 2 H+ (R02670, EC 1.11.1.6). Catalysed by catalase: katA (K9N56_22195).
  dGDP <=> dGTP. dGTP + Pyruvate <=> dGDP + Phosphoenolpyruvate (R01858, EC 2.7.1.40). Catalysed by pyruvate kinase: pyk.
  Urea <=> HCO3-. Urea + 2 H2O <=> HCO3- + 2 Ammonia (R13420, EC 3.5.1.5). Catalysed by urease subunit alpha: ureC (K9N56_20935).
  Propanoate <=> Propanoyl phosphate. ATP + Propanoate <=> ADP + Propanoyl phosphate (R01353, EC 2.7.2.1). Catalysed by acetate kinase: K9N56_17370.
  D-Tagatose 6-phosphate <=> D-Tagatose 1,6-bisphosphate. D-Tagatose 6-phosphate + ATP <=> D-Tagatose 1,6-bisphosphate + ADP (R03236, EC 2.7.1.11). Catalysed by 6-phosphofructokinase 1: pfkA.
  D-Tagatose 6-phosphate <=> D-Tagatose 1,6-bisphosphate. CTP + D-Tagatose 6-phosphate <=> CDP + D-Tagatose 1,6-bisphosphate (R03237, EC 2.7.1.11). Catalysed by 6-phosphofructokinase 1: pfkA.
  D-Tagatose 6-phosphate <=> D-Tagatose 1,6-bisphosphate. UTP + D-Tagatose 6-phosphate <=> UDP + D-Tagatose 1,6-bisphosphate (R03238, EC 2.7.1.11). Catalysed by 6-phosphofructokinase 1: pfkA.
  D-Tagatose 6-phosphate <=> D-Tagatose 1,6-bisphosphate. ITP + D-Tagatose 6-phosphate <=> IDP + D-Tagatose 1,6-bisphosphate (R03239, EC 2.7.1.11). Catalysed by 6-phosphofructokinase 1: pfkA.
  Deoxycytidine <=> dCMP. ATP + Deoxycytidine <=> ADP + dCMP (R01666, EC 2.7.1.74). Catalysed by deoxyadenosine/deoxycytidine kinase: dck.
  2-Deoxy-D-ribose 1-phosphate <=> 2-Deoxy-D-ribose 5-phosphate (R02749, EC 5.4.2.7). Catalysed by phosphopentomutase: deoB.
  Glutaminyl-tRNA <=> L-Glutamyl-tRNA(Gln). Glutaminyl-tRNA + L-Glutamate + Orthophosphate + ADP <=> L-Glutamyl-tRNA(Gln) + L-Glutamine + ATP + H2O (R03905, EC 6.3.5.7). Catalysed by aspartyl-tRNA(Asn)/glutamyl-tRNA(Gln) amidotransferase subunit B: gatB (K9N56_04060).
  L-Glutamyl-tRNA(Gln) <=> L-Glutamate. ATP + L-Glutamate + tRNA(Gln) <=> AMP + Diphosphate + L-Glutamyl-tRNA(Gln) (R03651, EC 6.1.1.24). Catalysed by nondiscriminating glutamyl-tRNA synthetase: gltX.
  L-Selenocystathionine <=> Selenohomocysteine. L-Selenocystathionine + H2O <=> Selenohomocysteine + Ammonia + Pyruvate (R04941, EC 4.4.1.13). Catalysed by cysteine-S-conjugate beta-lyase: metC.
  Acyl-[acyl-carrier protein] + Malonyl-[acyl-carrier protein] <=> 3-Oxoacyl-[acyl-carrier protein] + CO2 + Acyl-carrier protein (R02768, EC 2.3.1.179). Catalysed by 3-oxoacyl-[acyl-carrier-protein] synthase II: fabF.

Other genes on the map:
  atpE (K9N56_21300): F-type H+-transporting ATPase subunit c [K02110]
  atpA (K9N56_21285): F-type H+/Na+-transporting ATPase subunit alpha [K02111; EC 7.1.2.2, 7.2.2.1]
  ctaF (K9N56_08585): cytochrome c oxidase subunit IV [K02277; EC 7.1.1.9]

Modules complete in this genome:
  De novo purine biosynthesis, PRPP + glutamine => IMP (M00048)
  Formaldehyde assimilation, ribulose monophosphate pathway (M00345)
  Citrate cycle, second carbon oxidation, 2-oxoglutarate => oxaloacetate (M00011)
  Cytochrome c oxidase, prokaryotes (M00155)
  Cytochrome aa3-600 menaquinol oxidase (M00416)
  Assimilatory nitrate reduction, nitrate => ammonia (M00531)
  Isoleucine biosynthesis, threonine => 2-oxobutanoate => isoleucine (M00570)
  F-type ATPase, prokaryotes and chloroplasts (M00157)
  Phosphate acetyltransferase-acetate kinase pathway, acetyl-CoA => acetate (M00579)
  UDP-GlcNAc biosynthesis, prokaryotes, Fru-6P => UDP-GlcNAc (M00909)
  UDP-MurNAc biosynthesis, Fru-6P => UDP-MurNAc (M00995)
